Transport in an organism or community that the file does not name (part 3 of 6)
Subsystem of yeast (jcapels/SLIMErpy), a genome-scale metabolic model of an organism or community that the file does not name. It holds 1077 reactions.
The model file names no subsystems; reactions are grouped by the subsystem or pathway that their identifiers have in BiGG, VMH, KEGG or MetaCyc, so a group may be only a fragment of its pathway.

- decanoate [cytosol] ⇌ decanoate [compartment p]. fatty acid transport, no gene assigned.
- laurate [extracellular space] ⇌ laurate [cytosol]. laurate (n-C12:0) transport, no gene assigned.
- laurate [cytosol] ⇌ laurate [compartment p]. fatty acid transport, no gene assigned.
- laurate [cytosol] ⇌ laurate [erm]. laurate transport, cytoplasm-ER membrane, no gene assigned.
- laurate [erm] ⇌ laurate [lp]. laurate transport, ER membrane-lipid particle, no gene assigned.
- butyrate [extracellular space] ⇌ butyrate [cytosol]. butyrate (n-C4:0) transport, no gene assigned.
- butyrate [cytosol] ⇌ butyrate [compartment p]. butyrate (n-C4:0) transport, cytoplasm-peroxisome, no gene assigned.
- hexanoate [extracellular space] ⇌ hexanoate [cytosol]. hexanoate (n-C6:0) transport, no gene assigned.
- hexanoate [cytosol] ⇌ hexanoate [compartment p]. hexanoate (n-C6:0) transport, cytoplasm-peroxisome, no gene assigned.
- oleate [extracellular space] ⇌ oleate [cytosol]. octadecenoate (n-C18:1) transport, no gene assigned.
- oleate [cytosol] ⇌ oleate [compartment p]. octadecenoate (n-C18:1) transport, cytoplasm-peroxisome, no gene assigned.
- oleate [cytosol] ⇌ oleate [erm]. oleate transport, cytoplasm-ER membrane, no gene assigned.
- oleate [cytosol] ⇌ oleate [lp]. octadecenoate (n-C18:1) transport, cytoplasm-lipid particle, no gene assigned.
- oleate [ce] ⇌ oleate [cytosol]. oleate transport, cell envelope-cytoplasm, no gene assigned.
- malonyl-CoA [cytosol] ⇌ malonyl-CoA [erm]. malonyl-CoA transport, cytoplasm-ER membrane, no gene assigned.
- lauroyl-CoA [cytosol] ⇌ lauroyl-CoA [erm]. lauroyl-CoA transport, cytoplasm-ER membrane, no gene assigned.
- myristoyl-CoA [cytosol] ⇌ myristoyl-CoA [erm]. myristoyl-CoA transport, cytoplasm-ER membrane, no gene assigned.
- palmitoyl-CoA [cytosol] ⇌ palmitoyl-CoA [erm]. palmitoyl-CoA transport, cytoplasm-ER membrane, no gene assigned.
- palmitoleoyl-CoA [cytosol] ⇌ palmitoleoyl-CoA [erm]. palmitoleoyl-CoA transport, cytoplasm-ER membrane, no gene assigned.
- stearoyl-CoA [cytosol] ⇌ stearoyl-CoA [erm]. stearoyl-CoA transport, cytoplasm-ER membrane, no gene assigned.
- oleoyl-CoA [cytosol] ⇌ oleoyl-CoA [erm]. oleoyl-CoA transport, cytoplasm-ER membrane, no gene assigned.
- H+ [cytosol] ⇌ H+ [erm]. H+ transport, cytoplasm-ER membrane, no gene assigned.
- H2O [cytosol] ⇌ H2O [erm]. H2O transport, cytoplasm-ER membrane, no gene assigned.
- CO2 [cytosol] ⇌ CO2 [erm]. CO2 transport, cytoplasm-ER membrane, no gene assigned.
- CoA [cytosol] ⇌ CoA [erm]. coenzyme A transport, cytoplasm-ER membrane, no gene assigned.
- NADPH [cytosol] ⇌ NADPH [erm]. NADPH transport, cytoplasm-ER membrane, no gene assigned.
- NADP(+) [cytosol] ⇌ NADP(+) [erm]. NADP(+) transport, cytoplasm-ER membrane, no gene assigned.
- oxygen [cytosol] ⇌ oxygen [erm]. O2 transport, cytoplasm-ER membrane, no gene assigned.
- NADH [cytosol] ⇌ NADH [erm]. NADH transport, cytoplasm-ER membrane, no gene assigned.
- NAD [cytosol] ⇌ NAD [erm]. NAD transport, cytoplasm-ER membrane, no gene assigned.
- glycerol 3-phosphate [cytosol] ⇌ glycerol 3-phosphate [erm]. glycerol 3-phosphate transport, cytoplasm-ER membrane, no gene assigned.
- diphosphate [cytosol] ⇌ diphosphate [erm]. diphosphate transport, cytoplasm-ER membrane, no gene assigned.
- phosphate [cytosol] ⇌ phosphate [erm]. phosphate transport, cytoplasm-ER membrane, no gene assigned.
- CTP [cytosol] ⇌ CTP [erm]. CTP transport, cytoplasm-ER membrane, no gene assigned.
- CDP [cytosol] ⇌ CDP [erm]. CDP transport, cytoplasm-ER membrane, no gene assigned.
- CMP [cytosol] ⇌ CMP [erm]. CMP transport, cytoplasm-ER membrane, no gene assigned.
- CDP-ethanolamine [cytosol] ⇌ CDP-ethanolamine [erm]. CDP-ethanolamine transport, cytoplasm-ER membrane, no gene assigned.
- CDP-choline [cytosol] ⇌ CDP-choline [erm]. CDP-choline transport, cytoplasm-ER membrane, no gene assigned.
- ATP [cytosol] ⇌ ATP [erm]. ATP transport, cytoplasm-ER membrane, no gene assigned.
- AMP [cytosol] ⇌ AMP [erm]. AMP transport, cytoplasm-ER membrane, no gene assigned.
- S-adenosyl-L-homocysteine [cytosol] ⇌ S-adenosyl-L-homocysteine [erm]. S-adenosyl-L-homocysteine transport, cytoplasm-ER membrane, no gene assigned.
- 1-phosphatidyl-1D-myo-inositol (1-16:0, 2-16:1) [cytosol] ⇌ 1-phosphatidyl-1D-myo-inositol (1-16:0, 2-16:1) [erm]. 1-phosphatidyl-1D-myo-inositol (1-16:0, 2-16:1) transport, cytoplasm-ER membrane, no gene assigned.
- 1-phosphatidyl-1D-myo-inositol (1-16:0, 2-16:1) [erm] ⇌ 1-phosphatidyl-1D-myo-inositol (1-16:0, 2-16:1) [Golgi membrane] [gm]. 1-phosphatidyl-1D-myo-inositol (1-16:0, 2-16:1) transport, ER membrane-Golgi membrane, no gene assigned.
- mannosylinositol phosphorylceramide A (C24) [Golgi] [Golgi apparatus] + 1-phosphatidyl-1D-myo-inositol (1-16:0, 2-16:1) [Golgi membrane] [gm] → inositol phosphomannosylinositol phosphoceramide A (C24) [Golgi] [Golgi apparatus] + diglyceride (1-16:0, 2-16:1) [Golgi membrane] [gm]. inositolphosphotransferase (PI (1-16:0, 2-16:1) MIPC-A (C24)), no gene assigned.
- inositol phosphomannosylinositol phosphoceramide A (C24) [Golgi] [Golgi apparatus] ⇌ inositol phosphomannosylinositol phosphoceramide A (C24) [er]. M(IP)2C transport, no gene assigned.
- mannosylinositol phosphorylceramide A (C26) [Golgi] [Golgi apparatus] + 1-phosphatidyl-1D-myo-inositol (1-16:0, 2-16:1) [Golgi membrane] [gm] → inositol phosphomannosylinositol phosphoceramide A (C26) [Golgi] [Golgi apparatus] + diglyceride (1-16:0, 2-16:1) [Golgi membrane] [gm]. inositolphosphotransferase (PI (1-16:0, 2-16:1) MIPC-A (C26)), no gene assigned.
- inositol phosphomannosylinositol phosphoceramide A (C26) [Golgi] [Golgi apparatus] ⇌ inositol phosphomannosylinositol phosphoceramide A (C26) [er]. M(IP)2C transport, no gene assigned.
- mannosylinositol phosphorylceramide B' (C24) [Golgi] [Golgi apparatus] + 1-phosphatidyl-1D-myo-inositol (1-16:0, 2-16:1) [Golgi membrane] [gm] → inositol phosphomannosylinositol phosphoceramide B' (C24) [Golgi] [Golgi apparatus] + diglyceride (1-16:0, 2-16:1) [Golgi membrane] [gm]. inositolphosphotransferase (PI (1-16:0, 2-16:1) MIPC-B' (C24)), no gene assigned.
- inositol phosphomannosylinositol phosphoceramide B' (C24) [Golgi] [Golgi apparatus] ⇌ inositol phosphomannosylinositol phosphoceramide B' (C24) [er]. M(IP)2C transport, no gene assigned.
- mannosylinositol phosphorylceramide B' (C26) [Golgi] [Golgi apparatus] + 1-phosphatidyl-1D-myo-inositol (1-16:0, 2-16:1) [Golgi membrane] [gm] → inositol phosphomannosylinositol phosphoceramide B' (C26) [Golgi] [Golgi apparatus] + diglyceride (1-16:0, 2-16:1) [Golgi membrane] [gm]. inositolphosphotransferase (PI (1-16:0, 2-16:1) MIPC-B' (C26)), no gene assigned.
- inositol phosphomannosylinositol phosphoceramide B' (C26) [Golgi] [Golgi apparatus] ⇌ inositol phosphomannosylinositol phosphoceramide B' (C26) [er]. M(IP)2C transport, no gene assigned.
- mannosylinositol phosphorylceramide B (C24) [Golgi] [Golgi apparatus] + 1-phosphatidyl-1D-myo-inositol (1-16:0, 2-16:1) [Golgi membrane] [gm] → inositol phosphomannosylinositol phosphoceramide B (C24) [Golgi] [Golgi apparatus] + diglyceride (1-16:0, 2-16:1) [Golgi membrane] [gm]. inositolphosphotransferase (PI (1-16:0, 2-16:1) MIPC-B (C24)), no gene assigned.
- inositol phosphomannosylinositol phosphoceramide B (C24) [Golgi] [Golgi apparatus] ⇌ inositol phosphomannosylinositol phosphoceramide B (C24) [er]. M(IP)2C transport, no gene assigned.
- mannosylinositol phosphorylceramide B (C26) [Golgi] [Golgi apparatus] + 1-phosphatidyl-1D-myo-inositol (1-16:0, 2-16:1) [Golgi membrane] [gm] → inositol phosphomannosylinositol phosphoceramide B (C26) [Golgi] [Golgi apparatus] + diglyceride (1-16:0, 2-16:1) [Golgi membrane] [gm]. inositolphosphotransferase (PI (1-16:0, 2-16:1) MIPC-B (C26)), no gene assigned.
- inositol phosphomannosylinositol phosphoceramide B (C26) [Golgi] [Golgi apparatus] ⇌ inositol phosphomannosylinositol phosphoceramide B (C26) [er]. M(IP)2C transport, no gene assigned.
- mannosylinositol phosphorylceramide C (C24) [Golgi] [Golgi apparatus] + 1-phosphatidyl-1D-myo-inositol (1-16:0, 2-16:1) [Golgi membrane] [gm] → inositol phosphomannosylinositol phosphoceramide C (C24) [Golgi] [Golgi apparatus] + diglyceride (1-16:0, 2-16:1) [Golgi membrane] [gm]. inositolphosphotransferase (PI (1-16:0, 2-16:1) MIPC-C (C24)), no gene assigned.
- inositol phosphomannosylinositol phosphoceramide C (C24) [Golgi] [Golgi apparatus] ⇌ inositol phosphomannosylinositol phosphoceramide C (C24) [er]. M(IP)2C transport, no gene assigned.
- mannosylinositol phosphorylceramide C (C26) [Golgi] [Golgi apparatus] + 1-phosphatidyl-1D-myo-inositol (1-16:0, 2-16:1) [Golgi membrane] [gm] → inositol phosphomannosylinositol phosphoceramide C (C26) [Golgi] [Golgi apparatus] + diglyceride (1-16:0, 2-16:1) [Golgi membrane] [gm]. inositolphosphotransferase (PI (1-16:0, 2-16:1) MIPC-C (C26)), no gene assigned.
- inositol phosphomannosylinositol phosphoceramide C (C26) [Golgi] [Golgi apparatus] ⇌ inositol phosphomannosylinositol phosphoceramide C (C26) [er]. M(IP)2C transport, no gene assigned.
- mannosylinositol phosphorylceramide D (C24) [Golgi] [Golgi apparatus] + 1-phosphatidyl-1D-myo-inositol (1-16:0, 2-16:1) [Golgi membrane] [gm] → inositol phosphomannosylinositol phosphoceramide D (C24) [Golgi] [Golgi apparatus] + diglyceride (1-16:0, 2-16:1) [Golgi membrane] [gm]. inositolphosphotransferase (PI (1-16:0, 2-16:1) MIPC-D (C24)), no gene assigned.
- inositol phosphomannosylinositol phosphoceramide D (C24) [Golgi] [Golgi apparatus] ⇌ inositol phosphomannosylinositol phosphoceramide D (C24) [er]. M(IP)2C transport, no gene assigned.
- mannosylinositol phosphorylceramide D (C26) [Golgi] [Golgi apparatus] + 1-phosphatidyl-1D-myo-inositol (1-16:0, 2-16:1) [Golgi membrane] [gm] → inositol phosphomannosylinositol phosphoceramide D (C26) [Golgi] [Golgi apparatus] + diglyceride (1-16:0, 2-16:1) [Golgi membrane] [gm]. inositolphosphotransferase (PI (1-16:0, 2-16:1) MIPC-D (C26)), no gene assigned.
- inositol phosphomannosylinositol phosphoceramide D (C26) [Golgi] [Golgi apparatus] ⇌ inositol phosphomannosylinositol phosphoceramide D (C26) [er]. M(IP)2C transport, no gene assigned.
- ceramide-1 (C24) [Golgi] [Golgi apparatus] + 1-phosphatidyl-1D-myo-inositol (1-16:0, 2-16:1) [Golgi membrane] [gm] → inositol-P-ceramide A (C24) [Golgi] [Golgi apparatus] + diglyceride (1-16:0, 2-16:1) [Golgi membrane] [gm]. IPC synthase (PI (1-16:0, 2-16:1) ceramide-1 (C24)), no gene assigned.
- inositol-P-ceramide A (C24) [Golgi] [Golgi apparatus] ⇌ inositol-P-ceramide A (C24) [er]. IPC transport, no gene assigned.
- ceramide-1 (C26) [Golgi] [Golgi apparatus] + 1-phosphatidyl-1D-myo-inositol (1-16:0, 2-16:1) [Golgi membrane] [gm] → inositol-P-ceramide A (C26) [Golgi] [Golgi apparatus] + diglyceride (1-16:0, 2-16:1) [Golgi membrane] [gm]. IPC synthase (PI (1-16:0, 2-16:1) ceramide-1 (C26)), no gene assigned.
- inositol-P-ceramide A (C26) [Golgi] [Golgi apparatus] ⇌ inositol-P-ceramide A (C26) [er]. IPC transport, no gene assigned.
- ceramide-2 (C24) [Golgi] [Golgi apparatus] + 1-phosphatidyl-1D-myo-inositol (1-16:0, 2-16:1) [Golgi membrane] [gm] → inositol-P-ceramide B (C24) [Golgi] [Golgi apparatus] + diglyceride (1-16:0, 2-16:1) [Golgi membrane] [gm]. IPC synthase (PI (1-16:0, 2-16:1) ceramide-2 (C24)), no gene assigned.
- inositol-P-ceramide B (C24) [Golgi] [Golgi apparatus] ⇌ inositol-P-ceramide B (C24) [er]. IPC transport, no gene assigned.
- ceramide-2 (C26) [Golgi] [Golgi apparatus] + 1-phosphatidyl-1D-myo-inositol (1-16:0, 2-16:1) [Golgi membrane] [gm] → inositol-P-ceramide B (C26) [Golgi] [Golgi apparatus] + diglyceride (1-16:0, 2-16:1) [Golgi membrane] [gm]. IPC synthase (PI (1-16:0, 2-16:1) ceramide-2 (C26)), no gene assigned.
- inositol-P-ceramide B (C26) [Golgi] [Golgi apparatus] ⇌ inositol-P-ceramide B (C26) [er]. IPC transport, no gene assigned.
- ceramide-4 (C24) [Golgi] [Golgi apparatus] + 1-phosphatidyl-1D-myo-inositol (1-16:0, 2-16:1) [Golgi membrane] [gm] → inositol-P-ceramide D (C24) [Golgi] [Golgi apparatus] + diglyceride (1-16:0, 2-16:1) [Golgi membrane] [gm]. IPC synthase (PI (1-16:0, 2-16:1) ceramide-4 (C24)), no gene assigned.
- inositol-P-ceramide D (C24) [Golgi] [Golgi apparatus] ⇌ inositol-P-ceramide D (C24) [er]. IPC transport, no gene assigned.
- ceramide-4 (C26) [Golgi] [Golgi apparatus] + 1-phosphatidyl-1D-myo-inositol (1-16:0, 2-16:1) [Golgi membrane] [gm] → inositol-P-ceramide D (C26) [Golgi] [Golgi apparatus] + diglyceride (1-16:0, 2-16:1) [Golgi membrane] [gm]. IPC synthase (PI (1-16:0, 2-16:1) ceramide-4 (C26)), no gene assigned.
- inositol-P-ceramide D (C26) [Golgi] [Golgi apparatus] ⇌ inositol-P-ceramide D (C26) [er]. IPC transport, no gene assigned.
- 1-phosphatidyl-1D-myo-inositol (1-16:0, 2-16:1) [erm] ⇌ 1-phosphatidyl-1D-myo-inositol (1-16:0, 2-16:1) [vm]. 1-phosphatidyl-1D-myo-inositol (1-16:0, 2-16:1) transport, ER membrane-vacuolar membrane, no gene assigned.
- 1-phosphatidyl-1D-myo-inositol (1-16:0, 2-16:1) [erm] ⇌ 1-phosphatidyl-1D-myo-inositol (1-16:0, 2-16:1) [ce]. 1-phosphatidyl-1D-myo-inositol (1-16:0, 2-16:1) transport, ER membrane-cell envelope, no gene assigned.
- 1-phosphatidyl-1D-myo-inositol (1-16:0, 2-16:1) [erm] ⇌ 1-phosphatidyl-1D-myo-inositol (1-16:0, 2-16:1) [nucleus]. 1-phosphatidyl-1D-myo-inositol (1-16:0, 2-16:1) transport, ER membrane-nucleus, no gene assigned.
- 1-phosphatidyl-1D-myo-inositol (1-16:1, 2-16:1) [cytosol] ⇌ 1-phosphatidyl-1D-myo-inositol (1-16:1, 2-16:1) [erm]. 1-phosphatidyl-1D-myo-inositol (1-16:1, 2-16:1) transport, cytoplasm-ER membrane, no gene assigned.
- 1-phosphatidyl-1D-myo-inositol (1-16:1, 2-16:1) [erm] ⇌ 1-phosphatidyl-1D-myo-inositol (1-16:1, 2-16:1) [Golgi membrane] [gm]. 1-phosphatidyl-1D-myo-inositol (1-16:1, 2-16:1) transport, ER membrane-Golgi membrane, no gene assigned.
- mannosylinositol phosphorylceramide A (C24) [Golgi] [Golgi apparatus] + 1-phosphatidyl-1D-myo-inositol (1-16:1, 2-16:1) [Golgi membrane] [gm] → inositol phosphomannosylinositol phosphoceramide A (C24) [Golgi] [Golgi apparatus] + diglyceride (1-16:1, 2-16:1) [Golgi membrane] [gm]. inositolphosphotransferase (PI (1-16:1, 2-16:1) MIPC-A (C24)), no gene assigned.
- mannosylinositol phosphorylceramide A (C26) [Golgi] [Golgi apparatus] + 1-phosphatidyl-1D-myo-inositol (1-16:1, 2-16:1) [Golgi membrane] [gm] → inositol phosphomannosylinositol phosphoceramide A (C26) [Golgi] [Golgi apparatus] + diglyceride (1-16:1, 2-16:1) [Golgi membrane] [gm]. inositolphosphotransferase (PI (1-16:1, 2-16:1) MIPC-A (C26)), no gene assigned.
- mannosylinositol phosphorylceramide B' (C24) [Golgi] [Golgi apparatus] + 1-phosphatidyl-1D-myo-inositol (1-16:1, 2-16:1) [Golgi membrane] [gm] → inositol phosphomannosylinositol phosphoceramide B' (C24) [Golgi] [Golgi apparatus] + diglyceride (1-16:1, 2-16:1) [Golgi membrane] [gm]. inositolphosphotransferase (PI (1-16:1, 2-16:1) MIPC-B' (C24)), no gene assigned.
- mannosylinositol phosphorylceramide B' (C26) [Golgi] [Golgi apparatus] + 1-phosphatidyl-1D-myo-inositol (1-16:1, 2-16:1) [Golgi membrane] [gm] → inositol phosphomannosylinositol phosphoceramide B' (C26) [Golgi] [Golgi apparatus] + diglyceride (1-16:1, 2-16:1) [Golgi membrane] [gm]. inositolphosphotransferase (PI (1-16:1, 2-16:1) MIPC-B' (C26)), no gene assigned.
- mannosylinositol phosphorylceramide B (C24) [Golgi] [Golgi apparatus] + 1-phosphatidyl-1D-myo-inositol (1-16:1, 2-16:1) [Golgi membrane] [gm] → inositol phosphomannosylinositol phosphoceramide B (C24) [Golgi] [Golgi apparatus] + diglyceride (1-16:1, 2-16:1) [Golgi membrane] [gm]. inositolphosphotransferase (PI (1-16:1, 2-16:1) MIPC-B (C24)), no gene assigned.
- mannosylinositol phosphorylceramide B (C26) [Golgi] [Golgi apparatus] + 1-phosphatidyl-1D-myo-inositol (1-16:1, 2-16:1) [Golgi membrane] [gm] → inositol phosphomannosylinositol phosphoceramide B (C26) [Golgi] [Golgi apparatus] + diglyceride (1-16:1, 2-16:1) [Golgi membrane] [gm]. inositolphosphotransferase (PI (1-16:1, 2-16:1) MIPC-B (C26)), no gene assigned.
- mannosylinositol phosphorylceramide C (C24) [Golgi] [Golgi apparatus] + 1-phosphatidyl-1D-myo-inositol (1-16:1, 2-16:1) [Golgi membrane] [gm] → inositol phosphomannosylinositol phosphoceramide C (C24) [Golgi] [Golgi apparatus] + diglyceride (1-16:1, 2-16:1) [Golgi membrane] [gm]. inositolphosphotransferase (PI (1-16:1, 2-16:1) MIPC-C (C24)), no gene assigned.
- mannosylinositol phosphorylceramide C (C26) [Golgi] [Golgi apparatus] + 1-phosphatidyl-1D-myo-inositol (1-16:1, 2-16:1) [Golgi membrane] [gm] → inositol phosphomannosylinositol phosphoceramide C (C26) [Golgi] [Golgi apparatus] + diglyceride (1-16:1, 2-16:1) [Golgi membrane] [gm]. inositolphosphotransferase (PI (1-16:1, 2-16:1) MIPC-C (C26)), no gene assigned.
- mannosylinositol phosphorylceramide D (C24) [Golgi] [Golgi apparatus] + 1-phosphatidyl-1D-myo-inositol (1-16:1, 2-16:1) [Golgi membrane] [gm] → inositol phosphomannosylinositol phosphoceramide D (C24) [Golgi] [Golgi apparatus] + diglyceride (1-16:1, 2-16:1) [Golgi membrane] [gm]. inositolphosphotransferase (PI (1-16:1, 2-16:1) MIPC-D (C24)), no gene assigned.
- mannosylinositol phosphorylceramide D (C26) [Golgi] [Golgi apparatus] + 1-phosphatidyl-1D-myo-inositol (1-16:1, 2-16:1) [Golgi membrane] [gm] → inositol phosphomannosylinositol phosphoceramide D (C26) [Golgi] [Golgi apparatus] + diglyceride (1-16:1, 2-16:1) [Golgi membrane] [gm]. inositolphosphotransferase (PI (1-16:1, 2-16:1) MIPC-D (C26)), no gene assigned.
- ceramide-1 (C24) [Golgi] [Golgi apparatus] + 1-phosphatidyl-1D-myo-inositol (1-16:1, 2-16:1) [Golgi membrane] [gm] → inositol-P-ceramide A (C24) [Golgi] [Golgi apparatus] + diglyceride (1-16:1, 2-16:1) [Golgi membrane] [gm]. IPC synthase (PI (1-16:1, 2-16:1) ceramide-1 (C24)), no gene assigned.
- ceramide-1 (C26) [Golgi] [Golgi apparatus] + 1-phosphatidyl-1D-myo-inositol (1-16:1, 2-16:1) [Golgi membrane] [gm] → inositol-P-ceramide A (C26) [Golgi] [Golgi apparatus] + diglyceride (1-16:1, 2-16:1) [Golgi membrane] [gm]. IPC synthase (PI (1-16:1, 2-16:1) ceramide-1 (C26)), no gene assigned.
- ceramide-2 (C24) [Golgi] [Golgi apparatus] + 1-phosphatidyl-1D-myo-inositol (1-16:1, 2-16:1) [Golgi membrane] [gm] → inositol-P-ceramide B (C24) [Golgi] [Golgi apparatus] + diglyceride (1-16:1, 2-16:1) [Golgi membrane] [gm]. IPC synthase (PI (1-16:1, 2-16:1) ceramide-2 (C24)), no gene assigned.
- ceramide-2 (C26) [Golgi] [Golgi apparatus] + 1-phosphatidyl-1D-myo-inositol (1-16:1, 2-16:1) [Golgi membrane] [gm] → inositol-P-ceramide B (C26) [Golgi] [Golgi apparatus] + diglyceride (1-16:1, 2-16:1) [Golgi membrane] [gm]. IPC synthase (PI (1-16:1, 2-16:1) ceramide-2 (C26)), no gene assigned.
- ceramide-4 (C24) [Golgi] [Golgi apparatus] + 1-phosphatidyl-1D-myo-inositol (1-16:1, 2-16:1) [Golgi membrane] [gm] → inositol-P-ceramide D (C24) [Golgi] [Golgi apparatus] + diglyceride (1-16:1, 2-16:1) [Golgi membrane] [gm]. IPC synthase (PI (1-16:1, 2-16:1) ceramide-4 (C24)), no gene assigned.
- ceramide-4 (C26) [Golgi] [Golgi apparatus] + 1-phosphatidyl-1D-myo-inositol (1-16:1, 2-16:1) [Golgi membrane] [gm] → inositol-P-ceramide D (C26) [Golgi] [Golgi apparatus] + diglyceride (1-16:1, 2-16:1) [Golgi membrane] [gm]. IPC synthase (PI (1-16:1, 2-16:1) ceramide-4 (C26)), no gene assigned.
- 1-phosphatidyl-1D-myo-inositol (1-16:1, 2-16:1) [erm] ⇌ 1-phosphatidyl-1D-myo-inositol (1-16:1, 2-16:1) [vm]. 1-phosphatidyl-1D-myo-inositol (1-16:1, 2-16:1) transport, ER membrane-vacuolar membrane, no gene assigned.
- 1-phosphatidyl-1D-myo-inositol (1-16:1, 2-16:1) [erm] ⇌ 1-phosphatidyl-1D-myo-inositol (1-16:1, 2-16:1) [ce]. 1-phosphatidyl-1D-myo-inositol (1-16:1, 2-16:1) transport, ER membrane-cell envelope, no gene assigned.
- 1-phosphatidyl-1D-myo-inositol (1-16:1, 2-16:1) [erm] ⇌ 1-phosphatidyl-1D-myo-inositol (1-16:1, 2-16:1) [nucleus]. 1-phosphatidyl-1D-myo-inositol (1-16:1, 2-16:1) transport, ER membrane-nucleus, no gene assigned.
- 1-phosphatidyl-1D-myo-inositol (1-18:0, 2-16:1) [cytosol] ⇌ 1-phosphatidyl-1D-myo-inositol (1-18:0, 2-16:1) [erm]. 1-phosphatidyl-1D-myo-inositol (1-18:0, 2-16:1) transport, cytoplasm-ER membrane, no gene assigned.
- 1-phosphatidyl-1D-myo-inositol (1-18:0, 2-16:1) [erm] ⇌ 1-phosphatidyl-1D-myo-inositol (1-18:0, 2-16:1) [Golgi membrane] [gm]. 1-phosphatidyl-1D-myo-inositol (1-18:0, 2-16:1) transport, ER membrane-Golgi membrane, no gene assigned.
- mannosylinositol phosphorylceramide A (C24) [Golgi] [Golgi apparatus] + 1-phosphatidyl-1D-myo-inositol (1-18:0, 2-16:1) [Golgi membrane] [gm] → inositol phosphomannosylinositol phosphoceramide A (C24) [Golgi] [Golgi apparatus] + diglyceride (1-18:0, 2-16:1) [Golgi membrane] [gm]. inositolphosphotransferase (PI (1-18:0, 2-16:1) MIPC-A (C24)), no gene assigned.
- mannosylinositol phosphorylceramide A (C26) [Golgi] [Golgi apparatus] + 1-phosphatidyl-1D-myo-inositol (1-18:0, 2-16:1) [Golgi membrane] [gm] → inositol phosphomannosylinositol phosphoceramide A (C26) [Golgi] [Golgi apparatus] + diglyceride (1-18:0, 2-16:1) [Golgi membrane] [gm]. inositolphosphotransferase (PI (1-18:0, 2-16:1) MIPC-A (C26)), no gene assigned.
- mannosylinositol phosphorylceramide B' (C24) [Golgi] [Golgi apparatus] + 1-phosphatidyl-1D-myo-inositol (1-18:0, 2-16:1) [Golgi membrane] [gm] → inositol phosphomannosylinositol phosphoceramide B' (C24) [Golgi] [Golgi apparatus] + diglyceride (1-18:0, 2-16:1) [Golgi membrane] [gm]. inositolphosphotransferase (PI (1-18:0, 2-16:1) MIPC-B' (C24)), no gene assigned.
- mannosylinositol phosphorylceramide B' (C26) [Golgi] [Golgi apparatus] + 1-phosphatidyl-1D-myo-inositol (1-18:0, 2-16:1) [Golgi membrane] [gm] → inositol phosphomannosylinositol phosphoceramide B' (C26) [Golgi] [Golgi apparatus] + diglyceride (1-18:0, 2-16:1) [Golgi membrane] [gm]. inositolphosphotransferase (PI (1-18:0, 2-16:1) MIPC-B' (C26)), no gene assigned.
- mannosylinositol phosphorylceramide B (C24) [Golgi] [Golgi apparatus] + 1-phosphatidyl-1D-myo-inositol (1-18:0, 2-16:1) [Golgi membrane] [gm] → inositol phosphomannosylinositol phosphoceramide B (C24) [Golgi] [Golgi apparatus] + diglyceride (1-18:0, 2-16:1) [Golgi membrane] [gm]. inositolphosphotransferase (PI (1-18:0, 2-16:1) MIPC-B (C24)), no gene assigned.
- mannosylinositol phosphorylceramide B (C26) [Golgi] [Golgi apparatus] + 1-phosphatidyl-1D-myo-inositol (1-18:0, 2-16:1) [Golgi membrane] [gm] → inositol phosphomannosylinositol phosphoceramide B (C26) [Golgi] [Golgi apparatus] + diglyceride (1-18:0, 2-16:1) [Golgi membrane] [gm]. inositolphosphotransferase (PI (1-18:0, 2-16:1) MIPC-B (C26)), no gene assigned.
- mannosylinositol phosphorylceramide C (C24) [Golgi] [Golgi apparatus] + 1-phosphatidyl-1D-myo-inositol (1-18:0, 2-16:1) [Golgi membrane] [gm] → inositol phosphomannosylinositol phosphoceramide C (C24) [Golgi] [Golgi apparatus] + diglyceride (1-18:0, 2-16:1) [Golgi membrane] [gm]. inositolphosphotransferase (PI (1-18:0, 2-16:1) MIPC-C (C24)), no gene assigned.
- mannosylinositol phosphorylceramide C (C26) [Golgi] [Golgi apparatus] + 1-phosphatidyl-1D-myo-inositol (1-18:0, 2-16:1) [Golgi membrane] [gm] → inositol phosphomannosylinositol phosphoceramide C (C26) [Golgi] [Golgi apparatus] + diglyceride (1-18:0, 2-16:1) [Golgi membrane] [gm]. inositolphosphotransferase (PI (1-18:0, 2-16:1) MIPC-C (C26)), no gene assigned.
- mannosylinositol phosphorylceramide D (C24) [Golgi] [Golgi apparatus] + 1-phosphatidyl-1D-myo-inositol (1-18:0, 2-16:1) [Golgi membrane] [gm] → inositol phosphomannosylinositol phosphoceramide D (C24) [Golgi] [Golgi apparatus] + diglyceride (1-18:0, 2-16:1) [Golgi membrane] [gm]. inositolphosphotransferase (PI (1-18:0, 2-16:1) MIPC-D (C24)), no gene assigned.
- mannosylinositol phosphorylceramide D (C26) [Golgi] [Golgi apparatus] + 1-phosphatidyl-1D-myo-inositol (1-18:0, 2-16:1) [Golgi membrane] [gm] → inositol phosphomannosylinositol phosphoceramide D (C26) [Golgi] [Golgi apparatus] + diglyceride (1-18:0, 2-16:1) [Golgi membrane] [gm]. inositolphosphotransferase (PI (1-18:0, 2-16:1) MIPC-D (C26)), no gene assigned.
- ceramide-1 (C24) [Golgi] [Golgi apparatus] + 1-phosphatidyl-1D-myo-inositol (1-18:0, 2-16:1) [Golgi membrane] [gm] → inositol-P-ceramide A (C24) [Golgi] [Golgi apparatus] + diglyceride (1-18:0, 2-16:1) [Golgi membrane] [gm]. IPC synthase (PI (1-18:0, 2-16:1) ceramide-1 (C24)), no gene assigned.
- ceramide-1 (C26) [Golgi] [Golgi apparatus] + 1-phosphatidyl-1D-myo-inositol (1-18:0, 2-16:1) [Golgi membrane] [gm] → inositol-P-ceramide A (C26) [Golgi] [Golgi apparatus] + diglyceride (1-18:0, 2-16:1) [Golgi membrane] [gm]. IPC synthase (PI (1-18:0, 2-16:1) ceramide-1 (C26)), no gene assigned.
- ceramide-2 (C24) [Golgi] [Golgi apparatus] + 1-phosphatidyl-1D-myo-inositol (1-18:0, 2-16:1) [Golgi membrane] [gm] → inositol-P-ceramide B (C24) [Golgi] [Golgi apparatus] + diglyceride (1-18:0, 2-16:1) [Golgi membrane] [gm]. IPC synthase (PI (1-18:0, 2-16:1) ceramide-2 (C24)), no gene assigned.
- ceramide-2 (C26) [Golgi] [Golgi apparatus] + 1-phosphatidyl-1D-myo-inositol (1-18:0, 2-16:1) [Golgi membrane] [gm] → inositol-P-ceramide B (C26) [Golgi] [Golgi apparatus] + diglyceride (1-18:0, 2-16:1) [Golgi membrane] [gm]. IPC synthase (PI (1-18:0, 2-16:1) ceramide-2 (C26)), no gene assigned.
- ceramide-4 (C24) [Golgi] [Golgi apparatus] + 1-phosphatidyl-1D-myo-inositol (1-18:0, 2-16:1) [Golgi membrane] [gm] → inositol-P-ceramide D (C24) [Golgi] [Golgi apparatus] + diglyceride (1-18:0, 2-16:1) [Golgi membrane] [gm]. IPC synthase (PI (1-18:0, 2-16:1) ceramide-4 (C24)), no gene assigned.
- ceramide-4 (C26) [Golgi] [Golgi apparatus] + 1-phosphatidyl-1D-myo-inositol (1-18:0, 2-16:1) [Golgi membrane] [gm] → inositol-P-ceramide D (C26) [Golgi] [Golgi apparatus] + diglyceride (1-18:0, 2-16:1) [Golgi membrane] [gm]. IPC synthase (PI (1-18:0, 2-16:1) ceramide-4 (C26)), no gene assigned.
- 1-phosphatidyl-1D-myo-inositol (1-18:0, 2-16:1) [erm] ⇌ 1-phosphatidyl-1D-myo-inositol (1-18:0, 2-16:1) [vm]. 1-phosphatidyl-1D-myo-inositol (1-18:0, 2-16:1) transport, ER membrane-vacuolar membrane, no gene assigned.
- 1-phosphatidyl-1D-myo-inositol (1-18:0, 2-16:1) [erm] ⇌ 1-phosphatidyl-1D-myo-inositol (1-18:0, 2-16:1) [ce]. 1-phosphatidyl-1D-myo-inositol (1-18:0, 2-16:1) transport, ER membrane-cell envelope, no gene assigned.
- 1-phosphatidyl-1D-myo-inositol (1-18:0, 2-16:1) [erm] ⇌ 1-phosphatidyl-1D-myo-inositol (1-18:0, 2-16:1) [nucleus]. 1-phosphatidyl-1D-myo-inositol (1-18:0, 2-16:1) transport, ER membrane-nucleus, no gene assigned.
- 1-phosphatidyl-1D-myo-inositol (1-18:1, 2-16:1) [cytosol] ⇌ 1-phosphatidyl-1D-myo-inositol (1-18:1, 2-16:1) [erm]. 1-phosphatidyl-1D-myo-inositol (1-18:1, 2-16:1) transport, cytoplasm-ER membrane, no gene assigned.
- 1-phosphatidyl-1D-myo-inositol (1-18:1, 2-16:1) [erm] ⇌ 1-phosphatidyl-1D-myo-inositol (1-18:1, 2-16:1) [Golgi membrane] [gm]. 1-phosphatidyl-1D-myo-inositol (1-18:1, 2-16:1) transport, ER membrane-Golgi membrane, no gene assigned.
- mannosylinositol phosphorylceramide A (C24) [Golgi] [Golgi apparatus] + 1-phosphatidyl-1D-myo-inositol (1-18:1, 2-16:1) [Golgi membrane] [gm] → inositol phosphomannosylinositol phosphoceramide A (C24) [Golgi] [Golgi apparatus] + diglyceride (1-18:1, 2-16:1) [Golgi membrane] [gm]. inositolphosphotransferase (PI (1-18:1, 2-16:1) MIPC-A (C24)), no gene assigned.
- mannosylinositol phosphorylceramide A (C26) [Golgi] [Golgi apparatus] + 1-phosphatidyl-1D-myo-inositol (1-18:1, 2-16:1) [Golgi membrane] [gm] → inositol phosphomannosylinositol phosphoceramide A (C26) [Golgi] [Golgi apparatus] + diglyceride (1-18:1, 2-16:1) [Golgi membrane] [gm]. inositolphosphotransferase (PI (1-18:1, 2-16:1) MIPC-A (C26)), no gene assigned.
- mannosylinositol phosphorylceramide B' (C24) [Golgi] [Golgi apparatus] + 1-phosphatidyl-1D-myo-inositol (1-18:1, 2-16:1) [Golgi membrane] [gm] → inositol phosphomannosylinositol phosphoceramide B' (C24) [Golgi] [Golgi apparatus] + diglyceride (1-18:1, 2-16:1) [Golgi membrane] [gm]. inositolphosphotransferase (PI (1-18:1, 2-16:1) MIPC-B' (C24)), no gene assigned.
- mannosylinositol phosphorylceramide B' (C26) [Golgi] [Golgi apparatus] + 1-phosphatidyl-1D-myo-inositol (1-18:1, 2-16:1) [Golgi membrane] [gm] → inositol phosphomannosylinositol phosphoceramide B' (C26) [Golgi] [Golgi apparatus] + diglyceride (1-18:1, 2-16:1) [Golgi membrane] [gm]. inositolphosphotransferase (PI (1-18:1, 2-16:1) MIPC-B' (C26)), no gene assigned.
- mannosylinositol phosphorylceramide B (C24) [Golgi] [Golgi apparatus] + 1-phosphatidyl-1D-myo-inositol (1-18:1, 2-16:1) [Golgi membrane] [gm] → inositol phosphomannosylinositol phosphoceramide B (C24) [Golgi] [Golgi apparatus] + diglyceride (1-18:1, 2-16:1) [Golgi membrane] [gm]. inositolphosphotransferase (PI (1-18:1, 2-16:1) MIPC-B (C24)), no gene assigned.
- mannosylinositol phosphorylceramide B (C26) [Golgi] [Golgi apparatus] + 1-phosphatidyl-1D-myo-inositol (1-18:1, 2-16:1) [Golgi membrane] [gm] → inositol phosphomannosylinositol phosphoceramide B (C26) [Golgi] [Golgi apparatus] + diglyceride (1-18:1, 2-16:1) [Golgi membrane] [gm]. inositolphosphotransferase (PI (1-18:1, 2-16:1) MIPC-B (C26)), no gene assigned.
- mannosylinositol phosphorylceramide C (C24) [Golgi] [Golgi apparatus] + 1-phosphatidyl-1D-myo-inositol (1-18:1, 2-16:1) [Golgi membrane] [gm] → inositol phosphomannosylinositol phosphoceramide C (C24) [Golgi] [Golgi apparatus] + diglyceride (1-18:1, 2-16:1) [Golgi membrane] [gm]. inositolphosphotransferase (PI (1-18:1, 2-16:1) MIPC-C (C24)), no gene assigned.
- mannosylinositol phosphorylceramide C (C26) [Golgi] [Golgi apparatus] + 1-phosphatidyl-1D-myo-inositol (1-18:1, 2-16:1) [Golgi membrane] [gm] → inositol phosphomannosylinositol phosphoceramide C (C26) [Golgi] [Golgi apparatus] + diglyceride (1-18:1, 2-16:1) [Golgi membrane] [gm]. inositolphosphotransferase (PI (1-18:1, 2-16:1) MIPC-C (C26)), no gene assigned.
- mannosylinositol phosphorylceramide D (C24) [Golgi] [Golgi apparatus] + 1-phosphatidyl-1D-myo-inositol (1-18:1, 2-16:1) [Golgi membrane] [gm] → inositol phosphomannosylinositol phosphoceramide D (C24) [Golgi] [Golgi apparatus] + diglyceride (1-18:1, 2-16:1) [Golgi membrane] [gm]. inositolphosphotransferase (PI (1-18:1, 2-16:1) MIPC-D (C24)), no gene assigned.
- mannosylinositol phosphorylceramide D (C26) [Golgi] [Golgi apparatus] + 1-phosphatidyl-1D-myo-inositol (1-18:1, 2-16:1) [Golgi membrane] [gm] → inositol phosphomannosylinositol phosphoceramide D (C26) [Golgi] [Golgi apparatus] + diglyceride (1-18:1, 2-16:1) [Golgi membrane] [gm]. inositolphosphotransferase (PI (1-18:1, 2-16:1) MIPC-D (C26)), no gene assigned.
- ceramide-1 (C24) [Golgi] [Golgi apparatus] + 1-phosphatidyl-1D-myo-inositol (1-18:1, 2-16:1) [Golgi membrane] [gm] → inositol-P-ceramide A (C24) [Golgi] [Golgi apparatus] + diglyceride (1-18:1, 2-16:1) [Golgi membrane] [gm]. IPC synthase (PI (1-18:1, 2-16:1) ceramide-1 (C24)), no gene assigned.
- ceramide-1 (C26) [Golgi] [Golgi apparatus] + 1-phosphatidyl-1D-myo-inositol (1-18:1, 2-16:1) [Golgi membrane] [gm] → inositol-P-ceramide A (C26) [Golgi] [Golgi apparatus] + diglyceride (1-18:1, 2-16:1) [Golgi membrane] [gm]. IPC synthase (PI (1-18:1, 2-16:1) ceramide-1 (C26)), no gene assigned.
- ceramide-2 (C24) [Golgi] [Golgi apparatus] + 1-phosphatidyl-1D-myo-inositol (1-18:1, 2-16:1) [Golgi membrane] [gm] → inositol-P-ceramide B (C24) [Golgi] [Golgi apparatus] + diglyceride (1-18:1, 2-16:1) [Golgi membrane] [gm]. IPC synthase (PI (1-18:1, 2-16:1) ceramide-2 (C24)), no gene assigned.
- ceramide-2 (C26) [Golgi] [Golgi apparatus] + 1-phosphatidyl-1D-myo-inositol (1-18:1, 2-16:1) [Golgi membrane] [gm] → inositol-P-ceramide B (C26) [Golgi] [Golgi apparatus] + diglyceride (1-18:1, 2-16:1) [Golgi membrane] [gm]. IPC synthase (PI (1-18:1, 2-16:1) ceramide-2 (C26)), no gene assigned.
- ceramide-4 (C24) [Golgi] [Golgi apparatus] + 1-phosphatidyl-1D-myo-inositol (1-18:1, 2-16:1) [Golgi membrane] [gm] → inositol-P-ceramide D (C24) [Golgi] [Golgi apparatus] + diglyceride (1-18:1, 2-16:1) [Golgi membrane] [gm]. IPC synthase (PI (1-18:1, 2-16:1) ceramide-4 (C24)), no gene assigned.